One subsystem of iGC535_Phenol (cristalzucsd/Nitrosomonaseuropaea), a genome-scale metabolic model of an organism or community that the file does not name: 20 reactions and 19 genes.
The model file names no subsystems; reactions are grouped by the subsystem or pathway that their identifiers have in BiGG, VMH, KEGG or MetaCyc, so a group may be only a fragment of its pathway.

1. 4-aminobutyrate transaminase, EC 2.6.1.19
   4-Aminobutanoate + 2-Oxoglutarate → L-Glutamate + Succinic semialdehyde  (cytosol)
   Genes: ALW85_RS07530 or ALW85_RS07450

2. N-acetylglutamate synthase, EC 2.3.1.1
   Acetyl-CoA + L-Glutamate → N-Acetyl-L-glutamate + CoA + H+  (cytosol)
   Genes: ALW85_RS04065

3. Acetylglutamate kinase, EC 2.7.2.8
   N-Acetyl-L-glutamate + ATP → N-Acetyl-L-glutamyl 5-phosphate + ADP  (cytosol)
   Genes: ALW85_RS05240

4. N-acetyl-g-glutamyl-phosphate reductase, EC 1.2.1.38
   N-Acetyl-L-glutamate 5-semialdehyde + NADP+ + Phosphate ⇌ N-Acetyl-L-glutamyl 5-phosphate + H+ + NADPH  (cytosol)
   Genes: ALW85_RS07750

5. Acetylornithine transaminase, EC 2.6.1.11
   N2-Acetyl-L-ornithine + 2-Oxoglutarate ⇌ N-Acetyl-L-glutamate 5-semialdehyde + L-Glutamate  (cytosol)
   Genes: ALW85_RS07530

6. Glutamate 5-kinase, EC 2.7.2.11
   ATP + L-Glutamate → ADP + L-Glutamate 5-phosphate  (cytosol)
   Genes: ALW85_RS06715

7. Glutamate-5-semialdehyde dehydrogenase, EC 1.2.1.41
   L-Glutamate 5-phosphate + H+ + NADPH → L-Glutamate 5-semialdehyde + NADP+ + Phosphate  (cytosol)
   Genes: ALW85_RS11265

8. L-glutamate 5-semialdehyde dehydratase (spontaneous)
   L-Glutamate 5-semialdehyde ⇌ 1-Pyrroline-5-carboxylate + H2O + H+  (cytosol)

9. Pyrroline-5-carboxylate reductase, EC 1.5.1.2
   1-Pyrroline-5-carboxylate + 2 H+ + NADPH → NADP+ + L-Proline  (cytosol)
   Genes: ALW85_RS02080

10. Pyrroline-5-carboxylate reductase(nadh), EC 1.5.1.2, 1.5.99.8
   1-Pyrroline-5-carboxylate + 2 H+ + NADH → NAD+ + L-Proline  (cytosol)
   Genes: ALW85_RS02080

11. Succinate-semialdehyde dehydrogenase (NAD), EC 1.2.1.16, 1.2.1.24
   H2O + NAD+ + Succinic semialdehyde → 2 H+ + NADH + Succinate  (cytosol)
   Genes: ALW85_RS10410

12. Succinate-semialdehyde dehydrogenase (NADP), EC 1.2.1.16, 1.2.1.79
   H2O + NADP+ + Succinic semialdehyde → 2 H+ + NADPH + Succinate  (cytosol)
   Genes: ALW85_RS10410

13. Carbamoyl-phosphate synthase (glutamine-hydrolysing), EC 6.3.5.5
   2 ATP + L-Glutamine + H2O + Bicarbonate → 2 ADP + Carbamoyl phosphate + L-Glutamate + 2 H+ + Phosphate  (cytosol)
   Genes: ALW85_RS08665 and ALW85_RS08670

14. Ornithine carbamoyltransferase, EC 2.1.3.3
   Carbamoyl phosphate + Ornithine ⇌ L-Citrulline + H+ + Phosphate  (cytosol)
   Genes: ALW85_RS07525

15. Argininosuccinate synthase, EC 6.3.4.5
   L-Aspartate + ATP + L-Citrulline → AMP + N(omega)-(L-Arginino)succinate + H+ + Diphosphate  (cytosol)
   Genes: ALW85_RS07520

16. Argininosuccinate lyase, EC 4.3.2.1
   N(omega)-(L-Arginino)succinate ⇌ L-Arginine + Fumarate  (cytosol)
   Genes: ALW85_RS09660

17. Agmatinase, EC 3.5.3.11
   Agmatine + H2O → Putrescine + Urea  (cytosol)
   Genes: ALW85_RS05945

18. Putrescine Transaminase, EC 2.6.1.29, 2.6.1.82
   2-Oxoglutarate + Putrescine → 4-Aminobutanal + L-Glutamate  (cytosol)
   Genes: ALW85_RS00750

19. Spermidine synthase, EC 2.5.1.16
   S-Adenosylmethioninamine + Putrescine → 5-Methylthioadenosine + H+ + Spermidine  (cytosol)
   Genes: ALW85_RS01830

20. Aminopeptidase (pro-gly)
   H2O + L-Prolinylglycine → Glycine + L-Proline  (cytosol)
   Genes: ALW85_RS02330 or ALW85_RS03285

Genes: ALW85_RS07530, ALW85_RS07450, ALW85_RS05240, ALW85_RS04065, ALW85_RS07750, ALW85_RS09660, ALW85_RS07520, ALW85_RS08665, ALW85_RS08670, ALW85_RS11265, ALW85_RS06715, ALW85_RS07525, ALW85_RS02080, ALW85_RS00750, ALW85_RS01830, ALW85_RS10410, ALW85_RS05945, ALW85_RS02330, ALW85_RS03285

Subsystem: Arginine and proline metabolism